# Phenylalanine metabolism - Oceanimonas sp. AH20CE76
KEGG pathway ocj00360
Organism: Oceanimonas sp. AH20CE76 (Prokaryotes > Bacteria > other Gammaproteobacteria > Oceanimonas)
Derived from the reference map by orthology, which does not show that the pathway is active here.
Only part of this genome's gene assignments is listed here.
Class: Metabolism > Amino acid metabolism

[Reactions]
  Phenylpyruvate <=> L-Phenylalanine. L-Phenylalanine + 2-Oxoglutarate <=> Phenylpyruvate + L-Glutamate (R00694, EC 2.6.1.9). Catalysed by histidinol-phosphate aminotransferase: hisC (N2M06_06690), hisC (N2M06_08065).
  L-Phenylalanine => 2-Phenylacetamide. L-Phenylalanine + Oxygen <=> 2-Phenylacetamide + CO2 (R00698, EC 1.11.1.21). Catalysed by catalase-peroxidase: katG (N2M06_07275).
